One subsystem of 1950378.0 (lanl/friendlyNets), a genome-scale metabolic model of Bacteroidales bacterium UBA1176: 106 reactions and 59 genes.
The model file names no subsystems; reactions are grouped by the subsystem or pathway that their identifiers have in BiGG, VMH, KEGG or MetaCyc, so a group may be only a fragment of its pathway.

1. ADNt2r
   H+ [extracellular space] + Adenosine [extracellular space] <=> Adenosine [cytosol] + H+ [cytosol]
   Genes: MDA3821779.1

2. Transport of dicarboxylates, extracellular, EC 2.A.56.-.-
   Fumarate [extracellular space] + H+ [extracellular space] <=> Fumarate [cytosol] + H+ [cytosol]
   Genes: MDA3822012.1

3. hydrogenase (ubiquinone-8: 2 protons) (periplasm), EC 1.18.99.1
   H2 [cytosol] + Ubiquinone-8 [cytosol] + 2 H+ [cytosol] => Ubiquinol-8 [cytosol] + 2 H+ [extracellular space]
   Genes: MDA3821933.1 or MDA3823630.1

4. Transport of succinate, extracellular, EC 2.A.56.-.-
   Succinate [extracellular space] + H+ [extracellular space] <=> Succinate [cytosol] + H+ [cytosol]
   Genes: MDA3822012.1

5. oligopeptide-transporting ATPase, EC 3.6.3.23, 3.A.1.5.-
   L-alanylglycine [extracellular space] + H2O [cytosol] + ATP [cytosol] => L-alanylglycine [cytosol] + ADP [cytosol] + Phosphate [cytosol] + H+ [cytosol]
   Genes: MDA3822287.1

6. deoxyuridine transport in via proton symport (periplasm)
   Deoxyuridine [extracellular space] + H+ [extracellular space] <=> Deoxyuridine [cytosol] + H+ [cytosol]
   Genes: MDA3821779.1

7. Dipeptide transport via ABC system (ala-thr), EC 3.A.1.5.-
   ala-L-Thr-L [extracellular space] + H2O [cytosol] + ATP [cytosol] => ala-L-Thr-L [cytosol] + ADP [cytosol] + Phosphate [cytosol] + H+ [cytosol]
   Genes: MDA3822287.1

8. phosphate ABC transporter permease protein
   PPi [cytosol] + H+ [cytosol] => PPi [extracellular space] + H+ [extracellular space]
   Genes: MDA3821604.1

9. Dipeptide transport via ABC system (ala-glu), EC 3.A.1.5.-
   ala-L-glu-L [extracellular space] + H2O [cytosol] + ATP [cytosol] => ala-L-glu-L [cytosol] + ADP [cytosol] + Phosphate [cytosol] + H+ [cytosol]
   Genes: MDA3822287.1

10. salicin transport via PEP:Pyr PTS
   Salicin [extracellular space] + Phosphoenolpyruvate [cytosol] <=> Salicin-6P [cytosol] + Pyruvate [cytosol]
   Genes: MDA3821947.1 or MDA3821686.1

11. D-glucosamine transport via PEP:Pyr PTS
   GLUM [extracellular space] + Phosphoenolpyruvate [cytosol] <=> D-Glucosamine phosphate [cytosol] + Pyruvate [cytosol]
   Genes: MDA3821947.1 or MDA3821686.1

12. D-fructose transport via PEP:Pyr PTS
   D-Fructose [extracellular space] + Phosphoenolpyruvate [cytosol] <=> D-fructose-1-phosphate [cytosol] + Pyruvate [cytosol]
   Genes: MDA3821947.1 or MDA3821686.1

13. mannitol transport via PEP:Pyr PTS
   D-Mannitol [extracellular space] + Phosphoenolpyruvate [cytosol] <=> D-mannitol-1-phosphate [cytosol] + Pyruvate [cytosol]
   Genes: MDA3821947.1 or MDA3821686.1

14. maltose transport via PEP:Pyr PTS
   Maltose [extracellular space] + Phosphoenolpyruvate [cytosol] <=> maltose-6-phosphate [cytosol] + Pyruvate [cytosol]
   Genes: MDA3821947.1 or MDA3821686.1

15. sucrose transport via PEP:Pyr PTS
   Sucrose [extracellular space] + Phosphoenolpyruvate [cytosol] <=> 6-Phosphosucrose [cytosol] + Pyruvate [cytosol]
   Genes: MDA3821947.1 or MDA3821686.1

16. Galactitol transport via PEP:Pyr PTS
   Dulcose [extracellular space] + Phosphoenolpyruvate [cytosol] <=> Galactitol 1-phosphate [cytosol] + Pyruvate [cytosol]
   Genes: MDA3821947.1 or MDA3821686.1

17. N-Acetyl-D-glucosamine transport via PEP:Pyr PTS
   N-Acetyl-D-glucosamine [extracellular space] + Phosphoenolpyruvate [cytosol] <=> N-Acetyl-D-glucosamine 6-phosphate [cytosol] + Pyruvate [cytosol]
   Genes: MDA3821947.1 or MDA3821686.1

18. arbutin transport via PEP:Pyr PTS
   Ursin [extracellular space] + Phosphoenolpyruvate [cytosol] <=> Arbutin-6P [cytosol] + Pyruvate [cytosol]
   Genes: MDA3821947.1 or MDA3821686.1

19. D-sorbitol transport via PEP:Pyr PTS (periplasm)
   Sorbitol [extracellular space] + Phosphoenolpyruvate [cytosol] <=> Sorbitol 6-phosphate [cytosol] + Pyruvate [cytosol]
   Genes: MDA3821947.1 or MDA3821686.1

20. D-mannose transport via PEP:Pyr PTS
   D-Mannose [extracellular space] + Phosphoenolpyruvate [cytosol] <=> D-mannose-6-phosphate [cytosol] + Pyruvate [cytosol]
   Genes: MDA3821947.1 or MDA3821686.1

21. D-glucose transport via PEP:Pyr PTS
   D-Glucose [extracellular space] + Phosphoenolpyruvate [cytosol] <=> Pyruvate [cytosol] + D-glucose-6-phosphate [cytosol]
   Genes: MDA3821947.1 or MDA3821686.1

22. trehalose transport via PEP:Pyr PTS
   TRHL [extracellular space] + Phosphoenolpyruvate [cytosol] <=> Pyruvate [cytosol] + Trehalose 6-phosphate [cytosol]
   Genes: MDA3821947.1 or MDA3821686.1

23. Cob(1)alamin transport via ABC system (periplasm), EC 3.6.3.33
   Cbl [extracellular space] + H2O [cytosol] + ATP [cytosol] => Cbl [cytosol] + ADP [cytosol] + Phosphate [cytosol] + H+ [cytosol]
   Genes: MDA3821552.1 or MDA3821600.1 or MDA3821551.1

24. INSt2r
   Inosine [extracellular space] + H+ [extracellular space] <=> H+ [cytosol] + Inosine [cytosol]
   Genes: MDA3821779.1

25. ATP phosphohydrolase (glycerol-3-phosphate-importing), EC 3.6.3.20, 7.6.2.j
   Glycerol-3-phosphate [extracellular space] + H2O [cytosol] + ATP [cytosol] => ADP [cytosol] + Phosphate [cytosol] + H+ [cytosol] + Glycerol-3-phosphate [cytosol]
   Genes: MDA3823012.1

26. Transport of cytidine, extracellular
   Cytidine [extracellular space] + H+ [extracellular space] <=> H+ [cytosol] + Cytidine [cytosol]
   Genes: MDA3821779.1

27. nonpolar-amino-acid-transporting ATPase, EC 3.6.3.22
   L-Leucine [extracellular space] + H2O [cytosol] + ATP [cytosol] => L-Leucine [cytosol] + ADP [cytosol] + Phosphate [cytosol] + H+ [cytosol]
   Genes: MDA3822738.1

28. Transport of thymidine, extracellular
   Thymidine [extracellular space] + H+ [extracellular space] <=> Thymidine [cytosol] + H+ [cytosol]
   Genes: MDA3821779.1

29. L-arabinose transport via proton symport
   L-Arabinose [extracellular space] + H+ [extracellular space] <=> L-Arabinose [cytosol] + H+ [cytosol]
   Genes: MDA3822021.1

30. chromate transport out via proton antiport, EC 2.A.51.-.-
   chromate [cytosol] + H+ [extracellular space] <=> chromate [extracellular space] + H+ [cytosol]
   Genes: MDA3822418.1

31. oligopeptide-transporting ATPase, EC 3.6.3.23, 3.A.1.5.-
   Cys-Gly [extracellular space] + H2O [cytosol] + ATP [cytosol] => Cys-Gly [cytosol] + ADP [cytosol] + Phosphate [cytosol] + H+ [cytosol]
   Genes: MDA3823006.1 or MDA3822287.1

32. Ammonia transport via diffusion
   NH3 [extracellular space] <=> NH3 [cytosol]
   Genes: MDA3823409.1 or MDA3821503.1

33. arginine/ornithine antiporter (periplasm)
   L-Arginine [extracellular space] + Ornithine [cytosol] <=> Ornithine [extracellular space] + L-Arginine [cytosol]
   Genes: MDA3821808.1 or MDA3821807.1

34. potassium irreversible transport via proton symporter, EC 2.A.37.-.-
   K+ [extracellular space] + H+ [extracellular space] <=> K+ [cytosol] + H+ [cytosol]
   Genes: MDA3821399.1 or MDA3821398.1

35. NMN permease (periplasm)
   Nicotinamide ribonucleotide [extracellular space] <=> Nicotinamide ribonucleotide [cytosol]
   Genes: MDA3822035.1

36. oligopeptide-transporting ATPase, EC 3.6.3.23, 3.A.1.5.-
   Gly-Met [extracellular space] + H2O [cytosol] + ATP [cytosol] => Gly-Met [cytosol] + ADP [cytosol] + Phosphate [cytosol] + H+ [cytosol]
   Genes: MDA3822287.1

37. phosphate-transporting ATPase, EC 3.6.3.27, 3.A.1.7.-, 7.3.2.1
   Phosphate [extracellular space] + H2O [cytosol] + ATP [cytosol] => ADP [cytosol] + 2 Phosphate [cytosol] + H+ [cytosol]
   Genes: MDA3822361.1

38. cytochrome oxidase bo3 (ubiquinol-8: 2.5 protons)
   0.5 O2 [cytosol] + 2.5 H+ [cytosol] + Ubiquinol-8 [cytosol] => H2O [cytosol] + 2.5 H+ [extracellular space] + Ubiquinone-8 [cytosol]
   Genes: MDA3822668.1 or (MDA3823629.1 and (MDA3821933.1 or MDA3823630.1))

39. Transport of deoxyadenosine, extracellular
   Deoxyadenosine [extracellular space] + H+ [extracellular space] <=> Deoxyadenosine [cytosol] + H+ [cytosol]
   Genes: MDA3821779.1

40. zinc transport via ABC system, EC 3.A.1.15.-, 7.2.2.s
   Zn2+ [extracellular space] + H2O [cytosol] + ATP [cytosol] => Zn2+ [cytosol] + ADP [cytosol] + Phosphate [cytosol] + H+ [cytosol]
   Genes: MDA3822905.1 or MDA3822904.1 or MDA3822906.1

41. Uridine permease
   Uridine [extracellular space] + H+ [extracellular space] <=> H+ [cytosol] + Uridine [cytosol]
   Genes: MDA3821779.1

42. oligopeptide-transporting ATPase, EC 3.6.3.23, 3.A.1.5.-
   ala-L-asp-L [extracellular space] + H2O [cytosol] + ATP [cytosol] => ala-L-asp-L [cytosol] + ADP [cytosol] + Phosphate [cytosol] + H+ [cytosol]
   Genes: MDA3822287.1

43. Transport of deoxycytidine, extracellular
   Deoxycytidine [extracellular space] + H+ [extracellular space] <=> H+ [cytosol] + Deoxycytidine [cytosol]
   Genes: MDA3821779.1

44. Gly-Phe ABC transporters, EC 3.A.1.5.-
   Gly-Phe [extracellular space] + H2O [cytosol] + ATP [cytosol] => ADP [cytosol] + Phosphate [cytosol] + H+ [cytosol] + Gly-Phe [cytosol]
   Genes: MDA3822287.1

45. D-xylose transport in via proton symport
   Xylose [extracellular space] + H+ [extracellular space] <=> Xylose [cytosol] + H+ [cytosol]
   Genes: MDA3822021.1 or MDA3823493.1 or MDA3823938.1

46. formate dehydrogenase (quinone-8: 2 protons), EC 1.2.2.1
   Formate [cytosol] + 3 H+ [cytosol] + Ubiquinone-8 [cytosol] => CO2 [cytosol] + 2 H+ [extracellular space] + Ubiquinol-8 [cytosol]
   Genes: MDA3821853.1

47. Gly-Cys ABC transporters, EC 3.A.1.5.-
   Gly-Cys [extracellular space] + H2O [cytosol] + ATP [cytosol] => ADP [cytosol] + Phosphate [cytosol] + H+ [cytosol] + Gly-Cys [cytosol]
   Genes: MDA3822287.1 or MDA3824312.1

48. deoxyguanosine transport in via proton symport (periplasm)
   Deoxyguanosine [extracellular space] + H+ [extracellular space] <=> H+ [cytosol] + Deoxyguanosine [cytosol]
   Genes: MDA3821779.1

49. NADH dehydrogenase (ubiquinone-8 & 3.5 protons), EC 1.6.5.3
   NADH [cytosol] + 4.5 H+ [cytosol] + Ubiquinone-8 [cytosol] <=> NAD [cytosol] + 3.5 H+ [extracellular space] + Ubiquinol-8 [cytosol]
   Genes: MDA3822009.1 and MDA3822011.1 and MDA3822008.1 and (MDA3821454.1 or MDA3823945.1) and MDA3822010.1 and MDA3823946.1

50. oligopeptide-transporting ATPase, EC 3.6.3.23, 3.A.1.5.-
   Gly-Gln [extracellular space] + H2O [cytosol] + ATP [cytosol] => ADP [cytosol] + Phosphate [cytosol] + H+ [cytosol] + Gly-Gln [cytosol]
   Genes: MDA3822287.1

51. deoxyinosine transport in via proton symport (periplasm)
   Deoxyinosine [extracellular space] + H+ [extracellular space] <=> Deoxyinosine [cytosol] + H+ [cytosol]
   Genes: MDA3821779.1

52. ATP phosphohydrolase (vitamin B12-importing), EC 3.6.3.33
   Vitamin B12r [extracellular space] + H2O [cytosol] + ATP [cytosol] => Vitamin B12r [cytosol] + ADP [cytosol] + Phosphate [cytosol] + H+ [cytosol]
   Genes: MDA3821600.1

53. D-galactose transport in via proton symport
   Galactose [extracellular space] + H+ [extracellular space] <=> H+ [cytosol] + Galactose [cytosol]
   Genes: MDA3822021.1

54. glycine transport in via sodium symport (periplasm)
   Glycine [extracellular space] + Na+ [extracellular space] <=> Na+ [cytosol] + Glycine [cytosol]
   Genes: MDA3821681.1

55. iron (II) transport via diffusion (extracellular to periplasm)
   Fe2+ [cytosol] <=> Fe2+ [extracellular space]
   Genes: MDA3823542.1

56. monosaccharide-transporting ATPase, EC 3.6.3.17
   Thyminose [extracellular space] + H2O [cytosol] + ATP [cytosol] => Thyminose [cytosol] + ADP [cytosol] + Phosphate [cytosol] + H+ [cytosol]
   Genes: MDA3821134.1

57. Maltose-ABC transport, EC 3.6.3.18, 3.6.3.19, 3.A.1.1.-
   H2O [cytosol] + ATP [cytosol] + Maltose [extracellular space] => ADP [cytosol] + Phosphate [cytosol] + H+ [cytosol] + Maltose [cytosol]
   Genes: MDA3822189.1 or MDA3823700.1 or MDA3823229.1 or MDA3822190.1

58. Inorganic phosphate transporter, EC 2.A.20.-.-
   Phosphate [cytosol] + H+ [cytosol] => Phosphate [extracellular space] + H+ [extracellular space]
   Genes: MDA3821604.1

59. Gly-Try ABC transporters, EC 3.A.1.5.-
   Gly-Tyr [extracellular space] + H2O [cytosol] + ATP [cytosol] => ADP [cytosol] + Phosphate [cytosol] + H+ [cytosol] + Gly-Tyr [cytosol]
   Genes: MDA3822287.1

60. Proton sodium antiport
   H+ [cytosol] + Na+ [extracellular space] <=> H+ [extracellular space] + Na+ [cytosol]
   Genes: MDA3822474.1 or MDA3822054.1

61. chloride (Cl-1) transport via diffusion (extracellular to periplasm)
   Cl- [cytosol] <=> Cl- [extracellular space]
   Genes: MDA3823207.1 or MDA3823207.1

62. oligopeptide-transporting ATPase, EC 3.6.3.23, 3.A.1.5.-
   Ala-Leu [extracellular space] + H2O [cytosol] + ATP [cytosol] => ADP [cytosol] + Phosphate [cytosol] + H+ [cytosol] + Ala-Leu [cytosol]
   Genes: MDA3822287.1

63. oligopeptide-transporting ATPase, EC 3.6.3.23
   gly-asp-L [extracellular space] + H2O [cytosol] + ATP [cytosol] => ADP [cytosol] + Phosphate [cytosol] + H+ [cytosol] + gly-asp-L [cytosol]
   Genes: MDA3822287.1

64. phosphate transport in/out via three Na+ symporter, EC 2.A.58.-.-
   Phosphate [extracellular space] + 3 Na+ [extracellular space] <=> Phosphate [cytosol] + 3 Na+ [cytosol]
   Genes: MDA3822276.1

65. cytochrome oxidase bd (menaquinol-8: 2 protons) (periplasm)
   0.5 O2 [cytosol] + 2 H+ [cytosol] + Menaquinol 8 [cytosol] => H2O [cytosol] + 2 H+ [extracellular space] + Menaquinone 8 [cytosol]
   Genes: MDA3822668.1 or MDA3823629.1 or MDA3821933.1 or MDA3823630.1

66. Dipeptide transport via ABC system (gly-pro-L), EC 3.A.1.5.-
   gly-pro-L [extracellular space] + H2O [cytosol] + ATP [cytosol] => ADP [cytosol] + Phosphate [cytosol] + H+ [cytosol] + gly-pro-L [cytosol]
   Genes: MDA3822287.1

67. sulfate transport in via proton symport, EC 2.A.53.-.-
   Sulfate [extracellular space] + H+ [extracellular space] <=> Sulfate [cytosol] + H+ [cytosol]
   Genes: MDA3821698.1

68. Gly-Leu ABC transporters, EC 3.A.1.5.-
   Gly-Leu [extracellular space] + H2O [cytosol] + ATP [cytosol] => ADP [cytosol] + Phosphate [cytosol] + H+ [cytosol] + Gly-Leu [cytosol]
   Genes: MDA3822287.1

69. nonpolar-amino-acid-transporting ATPase, EC 3.6.3.22
   L-Isoleucine [extracellular space] + H2O [cytosol] + ATP [cytosol] => ADP [cytosol] + Phosphate [cytosol] + H+ [cytosol] + L-Isoleucine [cytosol]
   Genes: MDA3822738.1

70. Biotin ABC transporter
   BIOT [extracellular space] + H2O [cytosol] + ATP [cytosol] => BIOT [cytosol] + ADP [cytosol] + Phosphate [cytosol] + H+ [cytosol]
   Genes: MDA3821453.1

71. potassium transport out via proton antiport, EC 2.A.37.-.-
   H+ [extracellular space] + K+ [cytosol] <=> H+ [cytosol] + K+ [extracellular space]
   Genes: MDA3824057.1 or MDA3824306.1

72. Vitamin ABC transport
   Vitamin B12 [extracellular space] + H2O [cytosol] + ATP [cytosol] => Vitamin B12 [cytosol] + ADP [cytosol] + Phosphate [cytosol] + H+ [cytosol]
   Genes: MDA3821600.1 or MDA3821552.1 or MDA3821551.1

73. Dipeptide transport via ABC system (gly-glu)
   gly-glu-L [extracellular space] + H2O [cytosol] + ATP [cytosol] => ADP [cytosol] + Phosphate [cytosol] + H+ [cytosol] + gly-glu-L [cytosol]
   Genes: MDA3822287.1

74. oligopeptide-transporting ATPase, EC 3.6.3.23, 3.A.1.5.-
   Ala-Gln [extracellular space] + H2O [cytosol] + ATP [cytosol] => ADP [cytosol] + Phosphate [cytosol] + H+ [cytosol] + Ala-Gln [cytosol]
   Genes: MDA3822287.1

75. Dipeptide transport via ABC system (met-ala), EC 3.A.1.5.-
   met-L-ala-L [extracellular space] + H2O [cytosol] + ATP [cytosol] => ADP [cytosol] + Phosphate [cytosol] + H+ [cytosol] + met-L-ala-L [cytosol]
   Genes: MDA3822287.1

76. nonpolar-amino-acid-transporting ATPase, EC 3.6.3.22
   L-Valine [extracellular space] + H2O [cytosol] + ATP [cytosol] => ADP [cytosol] + Phosphate [cytosol] + H+ [cytosol] + L-Valine [cytosol]
   Genes: MDA3822738.1

77. Dipeptide transport via ABC system (gly-asn), EC 3.A.1.5.-
   gly-asn-L [extracellular space] + H2O [cytosol] + ATP [cytosol] => gly-asn-L [cytosol] + ADP [cytosol] + Phosphate [cytosol] + H+ [cytosol]
   Genes: MDA3822287.1

78. Potassium uptake, EC 1.A.1.-.-
   K+ [extracellular space] <=> K+ [cytosol]
   Genes: MDA3821119.1 or MDA3823066.1

79. oligopeptide-transporting ATPase, EC 3.6.3.23, 3.A.1.5.-
   Ala-His [extracellular space] + H2O [cytosol] + ATP [cytosol] => ADP [cytosol] + Phosphate [cytosol] + H+ [cytosol] + Ala-His [cytosol]
   Genes: MDA3822287.1

80. L-rhamnose transport via proton symport
   L-Rhamnose [extracellular space] + H+ [extracellular space] <=> H+ [cytosol] + L-Rhamnose [cytosol]
   Genes: MDA3823021.1

81. Adenosylcobalamin transport via ABC system (periplasm), EC 3.6.3.33
   Calomide [extracellular space] + H2O [cytosol] + ATP [cytosol] => ADP [cytosol] + Phosphate [cytosol] + H+ [cytosol] + Calomide [cytosol]
   Genes: MDA3821600.1 or MDA3821551.1 or MDA3821552.1

82. D-alanyl-D-alanine (DalaDala) transport via ABC system (periplasm), EC 3.6.3.23
   Ala-Ala [extracellular space] + H2O [cytosol] + ATP [cytosol] => ADP [cytosol] + Phosphate [cytosol] + H+ [cytosol] + Ala-Ala [cytosol]
   Genes: MDA3823006.1

83. TRANS-RXN-213.ce
   Oxalate [extracellular space] + Formate [cytosol] <=> Formate [extracellular space] + Oxalate [cytosol]
   Genes: MDA3821855.1

84. H2Ot5
   H2O [cytosol] => H2O [extracellular space]

85. Mg2+-importing ATPase, EC 3.6.3.2, 7.2.2.m
   Mg [extracellular space] + H2O [cytosol] + ATP [cytosol] => Mg [cytosol] + ADP [cytosol] + Phosphate [cytosol] + H+ [cytosol]

86. ATP phosphohydrolase (ferric-ion-transporting), EC 3.6.3.30, 7.2.2.e
   fe3 [extracellular space] + H2O [cytosol] + ATP [cytosol] => fe3 [cytosol] + ADP [cytosol] + Phosphate [cytosol] + H+ [cytosol]

87. O2 transport via diffusion
   O2 [extracellular space] <=> O2 [cytosol]

88. CO2 transporter via diffusion
   CO2 [extracellular space] <=> CO2 [cytosol]

89. CoA transporter
   CoA [extracellular space] => CoA [cytosol]

90. calcium transport in/out via proton antiporter, EC 2.A.19.-.-
   Ca2+ [extracellular space] + H+ [cytosol] => Ca2+ [cytosol] + H+ [extracellular space]

91. Copper transport via ABC system
   H2O [cytosol] + ATP [cytosol] + Cu2+ [extracellular space] => ADP [cytosol] + Phosphate [cytosol] + Cu2+ [cytosol] + H+ [cytosol]

92. Trimetaphosphate transport in via proton symport
   H+ [extracellular space] + Thiamine phosphate [extracellular space] => H+ [cytosol] + Thiamine phosphate [cytosol]

93. Transport of 7,8-diaminononanoate, extracellular
   7-8-Diaminononanoate [cytosol] + H+ [cytosol] => H+ [extracellular space] + 7-8-Diaminononanoate [extracellular space]

94. Heme transport via ABC system
   H2O [cytosol] + ATP [cytosol] + Heme [extracellular space] => ADP [cytosol] + Phosphate [cytosol] + Heme [cytosol] + H+ [cytosol]

95. L-tryptophan transport in via proton symport, EC 2.A.3.1.-
   L-Tryptophan [extracellular space] + H+ [extracellular space] => L-Tryptophan [cytosol] + H+ [cytosol]

96. Tetradecanoate transport via proton symport
   H+ [extracellular space] + Myristic acid [extracellular space] => H+ [cytosol] + Myristic acid [cytosol]

97. manganese transport in via proton symport, EC 2.A.55.-.-
   Mn2+ [extracellular space] + H+ [extracellular space] => Mn2+ [cytosol] + H+ [cytosol]

98. cobalt (Co+2) transport via diffusion (extracellular to periplasm)
   Co2+ [extracellular space] => Co2+ [cytosol]

99. Transport of 8-amino-7-oxononanoate, extracellular
   H+ [extracellular space] + 8-Amino-7-oxononanoate [extracellular space] => H+ [cytosol] + 8-Amino-7-oxononanoate [cytosol]

100. folate transport via proton simport
   H+ [extracellular space] + Folate [extracellular space] => H+ [cytosol] + Folate [cytosol]

101. 1,2 diacylglycerol transport via flipping (periplasm to cytoplasm, n-C18:0)
   1,2-Diacyl-sn-glycerol dioctadecanoyl [extracellular space] => 1,2-Diacyl-sn-glycerol dioctadecanoyl [cytosol]

102. magnesium (Mg+2) transport in/out via proton antiport (periplasm)
   2 H+ [cytosol] + Mg [extracellular space] => 2 H+ [extracellular space] + Mg [cytosol]

103. TRANS-RXNBWI-115525
   H+ [cytosol] + fe3 [extracellular space] => H+ [extracellular space] + fe3 [cytosol]

104. Butyrate_exchange
   Butyrate [extracellular space] => Butyrate [cytosol]

105. monosaccharide-transporting ATPase, EC 3.6.3.17
   D-Ribose [extracellular space] + H2O [cytosol] + ATP [cytosol] => ADP [cytosol] + Phosphate [cytosol] + H+ [cytosol] + D-Ribose [cytosol]
   Genes: MDA3821134.1

106. D-ribose transport out via ABC system, EC 3.A.1.2.-
   H2O [cytosol] + ATP [cytosol] + D-Ribose [cytosol] => ADP [cytosol] + Phosphate [cytosol] + H+ [cytosol] + D-Ribose [extracellular space]
   Genes: MDA3821134.1

Genes: MDA3821779.1, MDA3822012.1, MDA3821933.1, MDA3823630.1, MDA3822287.1, MDA3821604.1, MDA3821947.1, MDA3821686.1, MDA3821552.1, MDA3821600.1, MDA3821551.1, MDA3823012.1, MDA3822738.1, MDA3822021.1, MDA3822418.1, MDA3823006.1, MDA3823409.1, MDA3821503.1, MDA3821808.1, MDA3821807.1, MDA3821399.1, MDA3821398.1, MDA3822035.1, MDA3822361.1, MDA3822668.1, MDA3823629.1, MDA3822905.1, MDA3822904.1, MDA3822906.1, MDA3823493.1, MDA3823938.1, MDA3821853.1, MDA3824312.1, MDA3822009.1, MDA3822011.1, MDA3822008.1, MDA3821454.1, MDA3823945.1, MDA3822010.1, MDA3823946.1, MDA3821681.1, MDA3823542.1, MDA3821134.1, MDA3822189.1, MDA3823700.1, MDA3823229.1, MDA3822190.1, MDA3822474.1, MDA3822054.1, MDA3823207.1, MDA3822276.1, MDA3821698.1, MDA3821453.1, MDA3824057.1, MDA3824306.1, MDA3821119.1, MDA3823066.1, MDA3823021.1, MDA3821855.1

Subsystem: Transport